L-valine degradation II in an organism or community that the file does not name
Subsystem of TRUNC_050 (petemeng/metagenomics-best-practices), a genome-scale metabolic model of an organism or community that the file does not name. It holds 3 reactions.

- 2-Oxoglutarate + L-Leucine ⇌ L-Glutamate + 4MOP in the cytosol. L-Leucine:2-oxoglutarate aminotransferase (EC 2.6.1.42), no gene assigned.
- 2-Oxoglutarate + L-Valine ⇌ L-Glutamate + 3-Methyl-2-oxobutanoate in the cytosol. L-Valine:2-oxoglutarate aminotransferase (EC 2.6.1.42), no gene assigned.
- 2-Oxoglutarate + L-Isoleucine ⇌ L-Glutamate + 3MOP in the cytosol. L-Isoleucine:2-oxoglutarate aminotransferase (EC 2.6.1.42), no gene assigned.